phenol degradation II (anaerobic) in an organism or community that the file does not name
Subsystem of metaCycRxns (SysBioChalmers/RAVEN), a genome-scale metabolic model of an organism or community that the file does not name. It holds 4 reactions.

reaction | equation | compartment | EC | gene rule | PMID
PHENOLPHOS-RXN: phenol kinase | Phenol + Phosphate => Phenylphosphate + H2O | several | - | - | -
PHENYLPCARB-RXN: rxn03882 | CO2 + Phenylphosphate + H2O <=> 4-Hydroxybenzoate + H+ + Phosphate | several | - | - | -
4-HYDROXYBENZOATE--COA-LIGASE-RXN: 4-Hydroxybenzoate:CoA ligase (AMP-forming) | 4-Hydroxybenzoate + ATP + CoA => AMP + 4-Hydroxybenzoyl-CoA + PPi | several | 6.2.1.27 | - | -
OHBENZCOARED-RXN: 4-hydroxybenzoyl-CoA reductase | 4-Hydroxybenzoyl-CoA + 2 H+ + Reduced-2-4Fe-4S-Ferredoxins => Benzoyl-CoA + Oxidized-2-4Fe-4S-Ferredoxins + H2O | several | 1.3.7.9 | - | -